# Efferocytosis - Citrobacter sp. Y3
KEGG pathway ciy04148
Organism: Citrobacter sp. Y3 (Prokaryotes > Bacteria > Enterobacteria > Citrobacter)
The steps and any description are KEGG's general ones. This genome's genes are matched to them by orthology.
Only part of this genome's gene assignments is listed here.
Class: Cellular Processes > Transport and catabolism

Genes
* petA (HAP28_13355): ubiquinol-cytochrome c reductase iron-sulfur subunit [K00411; EC 7.1.1.8]
* speF (HAP28_08010): ornithine decarboxylase [K01581; EC 4.1.1.17]
